output_orthofinder_from_LF82 (PaulineGHG/aucomana): glycolysis IV (plant cytosol)
Organism: an organism or community that the file does not name
8 reactions and 11 genes.

1. enolase
   2-phospho-D-glycerate <=> H2O + phosphoenolpyruvate  (cytosol)
   Genes: ECIAI1_2887

2. Pyruvate kinase II
   H+ + phosphoenolpyruvate + ADP => pyruvate + ATP  (cytosol)
   Genes: (ECIAI1_1927) or (ECIAI1_1728)

3. phosphoglycerate mutase gpmB
   2-phospho-D-glycerate <=> 3-phospho-D-glycerate  (cytosol)
   Genes: ECIAI1_4620

4. Phosphoglycerate kinase
   3-phospho-D-glycerate + ATP <=> 3-phospho-D-glyceroyl phosphate + ADP  (cytosol)
   Genes: ECIAI1_3046

5. glyceraldehyde-3-phosphate dehydrogenase c
   D-glyceraldehyde 3-phosphate + phosphate + NAD+ <=> H+ + 3-phospho-D-glyceroyl phosphate + NADH  (cytosol)
   Genes: (ECIAI1_1411) or (ECIAI1_1843)

6. 6-phosphofructokinase isozyme 2
   ATP + β-D-fructofuranose 6-phosphate => H+ + ADP + β-D-fructose 1,6-bisphosphate  (cytosol)
   Genes: (ECIAI1_1781) or (ECIAI1_4121)

7. Fructose-bisphosphate aldolase
   β-D-fructose 1,6-bisphosphate <=> glycerone phosphate + D-glyceraldehyde 3-phosphate  (cytosol)
   Genes: ECIAI1_3045

8. Triosephosphate isomerase
   D-glyceraldehyde 3-phosphate <=> glycerone phosphate  (cytosol)
   Genes: ECIAI1_4124